Model Exported from COBRA Toolbox (hongzhonglu/yeast_GEM_multi_omics_analysis): Transport [c, erm]
Organism: Saccharomyces cerevisiae S288C
72 reactions and 3 genes.

1. laurate transport, cytoplasm-ER membrane
   laurate (s_1065) ⇌ laurate (s_2832)  (cytoplasm)

2. myristate transport, cytoplasm-ER membrane
   myristate (s_1161) ⇌ myristate (s_2835)  (cytoplasm)

3. palmitate transport, cytoplasm-ER membrane
   palmitate (s_1286) ⇌ palmitate (s_2836)  (cytoplasm)

4. palmitoleate transport, cytoplasm-ER membrane
   palmitoleate (s_1293) ⇌ palmitoleate (s_2837)  (cytoplasm)

5. stearate transport, cytoplasm-ER membrane
   stearate (s_1449) ⇌ stearate (s_2838)  (cytoplasm)

6. oleate transport, cytoplasm-ER membrane
   oleate (s_1260) ⇌ oleate (s_2839)  (cytoplasm)

7. malonyl-CoA transport, cytoplasm-ER membrane
   malonyl-CoA (s_1101) ⇌ malonyl-CoA (s_2782)  (cytoplasm)

8. lauroyl-CoA transport, cytoplasm-ER membrane
   lauroyl-CoA (s_1073) ⇌ lauroyl-CoA (s_2781)  (cytoplasm)

9. myristoyl-CoA transport, cytoplasm-ER membrane
   myristoyl-CoA (s_1176) ⇌ myristoyl-CoA (s_2787)  (cytoplasm)

10. palmitoyl-CoA transport, cytoplasm-ER membrane
   palmitoyl-CoA (s_1302) ⇌ palmitoyl-CoA (s_2789)  (cytoplasm)

11. palmitoleoyl-CoA transport, cytoplasm-ER membrane
   palmitoleoyl-CoA(4-) (s_2877) ⇌ palmitoleoyl-CoA(4-) (s_2819)  (cytoplasm)

12. stearoyl-CoA transport, cytoplasm-ER membrane
   stearoyl-CoA (s_1454) ⇌ stearoyl-CoA (s_2791)  (cytoplasm)

13. oleoyl-CoA transport, cytoplasm-ER membrane
   oleoyl-CoA (s_1262) ⇌ oleoyl-CoA (s_2821)  (cytoplasm)

14. icosanoyl-CoA transport, cytoplasm-ER membrane
   icosanoyl-CoA (s_2878) ⇌ icosanoyl-CoA (s_2793)  (cytoplasm)

15. docosanoyl-CoA transport, cytoplasm-ER membrane
   docosanoyl-CoA (s_2880) ⇌ docosanoyl-CoA (s_2795)  (cytoplasm)

16. tetracosanoyl-CoA transport, cytoplasm-ER membrane
   tetracosanoyl-CoA (s_1479) ⇌ tetracosanoyl-CoA (s_2797)  (cytoplasm)

17. hexacosanoyl-CoA transport, cytoplasm-ER membrane
   hexacosanoyl-CoA (s_0816) ⇌ hexacosanoyl-CoA (s_2816)  (cytoplasm)

18. H+ transport, cytoplasm-ER membrane
   H+ (s_0794) ⇌ H+ (s_2783)  (cytoplasm)

19. H2O transport, cytoplasm-ER membrane
   H2O (s_0803) ⇌ H2O (s_2808)  (cytoplasm)
   Genes: AQY2 [YLL052C] or AQY1 [YPR192W]

20. CO2 transport, cytoplasm-ER membrane
   carbon dioxide (s_0456) ⇌ carbon dioxide (s_2784)  (cytoplasm)

21. coenzyme A transport, cytoplasm-ER membrane
   coenzyme A (s_0529) ⇌ coenzyme A (s_2785)  (cytoplasm)

22. NADPH transport, cytoplasm-ER membrane
   NADPH (s_1212) ⇌ NADPH (s_2799)  (cytoplasm)

23. NADP(+) transport, cytoplasm-ER membrane
   NADP(+) (s_1207) ⇌ NADP(+) (s_2800)  (cytoplasm)

24. O2 transport, cytoplasm-ER membrane
   oxygen (s_1275) ⇌ oxygen (s_2817)  (cytoplasm)

25. NADH transport, cytoplasm-ER membrane
   NADH (s_1203) ⇌ NADH (s_2818)  (cytoplasm)

26. NAD transport, cytoplasm-ER membrane
   NAD (s_1198) ⇌ NAD (s_2820)  (cytoplasm)

27. glycerol 3-phosphate transport, cytoplasm-ER membrane
   glycerol 3-phosphate (s_0767) ⇌ glycerol 3-phosphate (s_2934)  (cytoplasm)

28. dihydroxyacetone phosphate transport, cytoplasm-ER membrane
   dihydroxyacetone phosphate (s_0629) ⇌ dihydroxyacetone phosphate (s_2939)  (cytoplasm)

29. diphosphate transport, cytoplasm-ER membrane
   diphosphate (s_0633) ⇌ diphosphate (s_2834)  (cytoplasm)

30. phosphate transport, cytoplasm-ER membrane
   phosphate (s_1322) ⇌ phosphate (s_2966)  (cytoplasm)

31. CTP transport, cytoplasm-ER membrane
   CTP (s_0539) ⇌ CTP (s_3083)  (cytoplasm)

32. CDP transport, cytoplasm-ER membrane
   CDP (s_0467) ⇌ CDP (s_3215)  (cytoplasm)

33. CMP transport, cytoplasm-ER membrane
   CMP (s_0526) ⇌ CMP (s_3108)  (cytoplasm)

34. CDP-ethanolamine transport, cytoplasm-ER membrane
   CDP-ethanolamine (s_0474) ⇌ CDP-ethanolamine (s_3216)  (cytoplasm)

35. CDP-choline transport, cytoplasm-ER membrane
   CDP-choline (s_0469) ⇌ CDP-choline (s_3217)  (cytoplasm)

36. ATP transport, cytoplasm-ER membrane
   ATP (s_0434) ⇌ ATP (s_2831)  (cytoplasm)

37. AMP transport, cytoplasm-ER membrane
   AMP (s_0423) ⇌ AMP (s_2833)  (cytoplasm)

38. L-serine transport, cytoplasm-ER membrane
   L-serine (s_1039) ⇌ L-serine (s_3107)  (cytoplasm)
   Genes: GAP1 [YKR039W]

39. myo-inositol transport, cytoplasm-ER membrane
   myo-inositol (s_1153) ⇌ myo-inositol (s_3117)  (cytoplasm)

40. S-adenosyl-L-methionine transport, cytoplasm-ER membrane
   S-adenosyl-L-methionine (s_1416) ⇌ S-adenosyl-L-methionine (s_3182)  (cytoplasm)

41. S-adenosyl-L-homocysteine transport, cytoplasm-ER membrane
   S-adenosyl-L-homocysteine (s_1413) ⇌ S-adenosyl-L-homocysteine (s_3183)  (cytoplasm)

42. episterol transport, cytoplasm-ER membrane
   episterol (s_0657) ⇌ episterol (s_3432)  (cytoplasm)

43. fecosterol transport, cytoplasm-ER membrane
   fecosterol (s_0700) ⇌ fecosterol (s_3435)  (cytoplasm)

44. lanosterol transport, cytoplasm-ER membrane
   lanosterol (s_1059) ⇌ lanosterol (s_3438)  (cytoplasm)

45. ergosterol transport, cytoplasm-ER membrane
   ergosterol (s_0666) ⇌ ergosterol (s_3441)  (cytoplasm)

46. zymosterol transport, cytoplasm-ER membrane
   zymosterol (s_1569) ⇌ zymosterol (s_3444)  (cytoplasm)

47. diglyceride (1-16:0, 2-16:1) transport, cytoplasm-ER membrane
   diglyceride (1-16:0, 2-16:1) (s_3497) ⇌ diglyceride (1-16:0, 2-16:1) (s_2967)  (cytoplasm)

48. diglyceride (1-16:1, 2-16:1) transport, cytoplasm-ER membrane
   diglyceride (1-16:1, 2-16:1) (s_3500) ⇌ diglyceride (1-16:1, 2-16:1) (s_2969)  (cytoplasm)

49. diglyceride (1-18:0, 2-16:1) transport, cytoplasm-ER membrane
   diglyceride (1-18:0, 2-16:1) (s_3502) ⇌ diglyceride (1-18:0, 2-16:1) (s_2971)  (cytoplasm)

50. diglyceride (1-18:1, 2-16:1) transport, cytoplasm-ER membrane
   diglyceride (1-18:1, 2-16:1) (s_3504) ⇌ diglyceride (1-18:1, 2-16:1) (s_2973)  (cytoplasm)

51. diglyceride (1-16:0, 2-18:1) transport, cytoplasm-ER membrane
   diglyceride (1-16:0, 2-18:1) (s_3506) ⇌ diglyceride (1-16:0, 2-18:1) (s_2968)  (cytoplasm)

52. diglyceride (1-16:1, 2-18:1) transport, cytoplasm-ER membrane
   diglyceride (1-16:1, 2-18:1) (s_3508) ⇌ diglyceride (1-16:1, 2-18:1) (s_2970)  (cytoplasm)

53. diglyceride (1-18:0, 2-18:1) transport, cytoplasm-ER membrane
   diglyceride (1-18:0, 2-18:1) (s_3510) ⇌ diglyceride (1-18:0, 2-18:1) (s_2972)  (cytoplasm)

54. diglyceride (1-18:1, 2-18:1) transport, cytoplasm-ER membrane
   diglyceride (1-18:1, 2-18:1) (s_3512) ⇌ diglyceride (1-18:1, 2-18:1) (s_2974)  (cytoplasm)

55. 1-phosphatidyl-1D-myo-inositol (1-16:0, 2-16:1) transport, cytoplasm-ER membrane
   1-phosphatidyl-1D-myo-inositol (1-16:0, 2-16:1) (s_3545) ⇌ 1-phosphatidyl-1D-myo-inositol (1-16:0, 2-16:1) (s_3118)  (cytoplasm)

56. 1-phosphatidyl-1D-myo-inositol (1-16:1, 2-16:1) transport, cytoplasm-ER membrane
   1-phosphatidyl-1D-myo-inositol (1-16:1, 2-16:1) (s_3547) ⇌ 1-phosphatidyl-1D-myo-inositol (1-16:1, 2-16:1) (s_3119)  (cytoplasm)

57. 1-phosphatidyl-1D-myo-inositol (1-18:0, 2-16:1) transport, cytoplasm-ER membrane
   1-phosphatidyl-1D-myo-inositol (1-18:0, 2-16:1) (s_3549) ⇌ 1-phosphatidyl-1D-myo-inositol (1-18:0, 2-16:1) (s_3120)  (cytoplasm)

58. 1-phosphatidyl-1D-myo-inositol (1-18:1, 2-16:1) transport, cytoplasm-ER membrane
   1-phosphatidyl-1D-myo-inositol (1-18:1, 2-16:1) (s_3551) ⇌ 1-phosphatidyl-1D-myo-inositol (1-18:1, 2-16:1) (s_3121)  (cytoplasm)

59. 1-phosphatidyl-1D-myo-inositol (1-16:0, 2-18:1) transport, cytoplasm-ER membrane
   1-phosphatidyl-1D-myo-inositol (1-16:0, 2-18:1) (s_3553) ⇌ 1-phosphatidyl-1D-myo-inositol (1-16:0, 2-18:1) (s_3122)  (cytoplasm)

60. 1-phosphatidyl-1D-myo-inositol (1-16:1, 2-18:1) transport, cytoplasm-ER membrane
   1-phosphatidyl-1D-myo-inositol (1-16:1, 2-18:1) (s_3555) ⇌ 1-phosphatidyl-1D-myo-inositol (1-16:1, 2-18:1) (s_3123)  (cytoplasm)

61. 1-phosphatidyl-1D-myo-inositol (1-18:0, 2-18:1) transport, cytoplasm-ER membrane
   1-phosphatidyl-1D-myo-inositol (1-18:0, 2-18:1) (s_3557) ⇌ 1-phosphatidyl-1D-myo-inositol (1-18:0, 2-18:1) (s_3124)  (cytoplasm)

62. 1-phosphatidyl-1D-myo-inositol (1-18:1, 2-18:1) transport, cytoplasm-ER membrane
   1-phosphatidyl-1D-myo-inositol (1-18:1, 2-18:1) (s_3559) ⇌ 1-phosphatidyl-1D-myo-inositol (1-18:1, 2-18:1) (s_3125)  (cytoplasm)

63. sn-glycero-3-phosphocholine transport, ER membrane-cytoplasm
   sn-glycero-3-phosphocholine (s_3447) ⇌ sn-glycero-3-phosphocholine (s_1433)  (cytoplasm)

64. ergosterol ester transport, ER membrane-cytoplasm
   ergosterol ester backbone (s_3709) ⇌ ergosterol ester backbone (s_0672)  (cytoplasm)
   Note: pseudo-reaction part of the SLIMEr formalism (PR #112); units in mg/gDWh

65. phosphatidyl-L-serine transport, ER membrane-cytoplasm
   phosphatidyl-L-serine backbone (s_3710) ⇌ phosphatidyl-L-serine backbone (s_1337)  (cytoplasm)
   Note: pseudo-reaction part of the SLIMEr formalism (PR #112); units in mg/gDWh

66. phosphatidylcholine transport, ER membrane-cytoplasm
   phosphatidylcholine backbone (s_3711) ⇌ phosphatidylcholine backbone (s_1346)  (cytoplasm)
   Note: pseudo-reaction part of the SLIMEr formalism (PR #112); units in mg/gDWh

67. phosphatidylethanolamine transport, ER membrane-cytoplasm
   phosphatidylethanolamine backbone (s_3712) ⇌ phosphatidylethanolamine backbone (s_1351)  (cytoplasm)
   Note: pseudo-reaction part of the SLIMEr formalism (PR #112); units in mg/gDWh

68. triglyceride transport, ER membrane-cytoplasm
   triglyceride backbone (s_3713) ⇌ triglyceride backbone (s_1524)  (cytoplasm)
   Note: pseudo-reaction part of the SLIMEr formalism (PR #112); units in mg/gDWh

69. phosphatidate transport
   phosphatidate backbone (s_3730) → phosphatidate backbone (s_3731)  (cytoplasm)
   Note: pseudo-reaction part of the SLIMEr formalism (PR #112); units in mg/gDWh

70. diglyceride transport
   diglyceride backbone (s_3732) → diglyceride backbone (s_3733)  (cytoplasm)
   Note: pseudo-reaction part of the SLIMEr formalism (PR #112); units in mg/gDWh

71. sn-2-acyl-1-lysophosphatidylinositol transport
   sn-2-acyl-1-lysophosphatidylinositol backbone (s_3734) → sn-2-acyl-1-lysophosphatidylinositol backbone (s_3735)  (cytoplasm)
   Note: pseudo-reaction part of the SLIMEr formalism (PR #112); units in mg/gDWh

72. ATP transport
   ATP (s_0434) + ADP (s_3987) ⇌ ADP (s_0394) + ATP (s_2831)  (cytoplasm)